S41_minglc_871_04-11-2021 (andreas-wagner-uzh/community-assembly-2022), a genome-scale metabolic model of an organism or community that the file does not name: subsystems with one or two reactions
The model file names no subsystems; reactions are grouped by the subsystem or pathway that their identifiers have in BiGG, VMH, KEGG or MetaCyc, so a group may be only a fragment of its pathway.

Xylene degradation
1. 2-Hydroxymuconate semialdehyde (R05353)
   H2O + NAD + 2-Hydroxy-5-methyl-cis,cis-muconic semialdehyde → NADH + H+ + 2-Hydroxy-5-methyl-cis,cis-muconate  (cytosol)
2. 4-Hydroxy-2-oxohexanoate hydro-lyase (R05864)
   H2O + 2-Hydroxy-cis-hex-2,4-dienoate → 4-Hydroxy-2-oxohexanoate  (cytosol)

4-hydroxyphenylacetate degradation
1. rxn03347 (R04895)
   H2O + 2-Hydroxyhepta-2,4-dienedioate → 4-Hydroxy-2-ketopimelate  (cytosol)
2. 5-Oxopent-3-ene-1,2,5-tricarboxylate carboxy-lyase (R04133)
   5-Carboxy-2-oxohept-3-enedioate ⇌ CO2 + 2-Oxohept-3-enedioate  (cytosol)

adenosylcobalamin biosynthesis II (aerobic)
1. S-adenosyl-L-methionine:uroporphyrinogen-III C-methyltransferase (R07237)
   S-Adenosyl-L-methionine + UroporphyrinogenIII ⇌ S-Adenosyl-homocysteine + Precorrin 1  (cytosol)

Valine, leucine and isoleucine biosynthesis
1. (R)-2-Methylmalate hydro-lyase (R03896)
   D-Citramalate → H2O + Citraconate  (cytosol)
2. (S)-2-Acetolactate methylmutase (R05071)
   alac-S ⇌ 2-Oxo-3-hydroxyisovalerate  (cytosol)

Nitrogen metabolism
1. Cyanate C-N-lyase (R03546)
   H+ + hco3 + cynt ⇌ CO2 + cbm  (cytosol)

manganese oxidation I
1. Mn(II):hydrogen-peroxide oxidoreductase (R00011)
   H2O2 + 2 H+ → 2 H2O  (cytosol)

Retinol metabolism
1. Palmitoyl-CoA:retinol O-acyltransferase (R08381)
   Palmitoyl-CoA + 11-cis-Retinol → CoA + 11-cis-Retinyl palmitate  (cytosol)
2. rxn11893 (R08382)
   NAD + 9-cis-Retinol ⇌ NADH + H+ + 9-cis-Retinal  (cytosol)

Sulfur metabolism
1. Methanethiol:oxygen oxidoreductase (R01851)
   H2O + O2 + MTTL ⇌ H2O2 + Formaldehyde + H2S  (cytosol)
2. AMP,sulfite:(FAD) oxidoreductase (R08553)
   APS + fadh2 → FAD + AMP + Sulfite  (cytosol)

Glutathione metabolism
1. Thiosulfate:thiol sulfurtransferase (R01875)
   2 GSH + H+ + tsul ⇌ Sulfite + gthox + H2S  (cytosol)
2. Glutathione:oxygen oxidoreductase (R00120)
   O2 + 2 GSH → H2O2 + gthox  (cytosol)

Streptomycin biosynthesis
1. 1D-myo-inositol-3-phosphate lyase (isomerizing) (R07324)
   D-glucose-6-phosphate → Inositol 3-phosphate  (cytosol)
2. dTDPglucose 4,6-hydro-lyase (R06513)
   dtdpglu → H2O + dTDP-4-oxo-6-deoxy-D-glucose  (cytosol)

arachidonate metabolites biosynthesis
1. (5Z)-(15S)-11alpha-hydroxy-9,15-dioxoprostanoate:NADP+ (R04557)
   NADP + (5Z)-(15S)-11alpha-Hydroxy-9,15-dioxoprostanoate ⇌ NADPH + H+ + (5Z,13E)-11alpha-Hydroxy-9,15-dioxoprost-13-enoate  (cytosol)

Styrene degradation
1. rxn03750 (R05450)
   NADH + O2 + H+ + 2-Hydroxyphenylacetate → H2O + NAD + Homogentisate  (cytosol)

Biosynthesis of unsaturated fatty acids
1. rxn07572 (R07758)
   Malonyl-CoA + Palmitoyl-CoA → CoA + CO2 + 3oodcoa  (cytosol)
2. enoyl-coa hydratase (c18:0) (R07760)
   3hodcoa → H2O + od2coa  (cytosol)

Tropane, piperidine and pyridine alkaloid biosynthesis
1. carboxylesterase (R06728)
   H2O + Cocaine → Benzoate + Methyl ecgonine  (cytosol)
2. R08430
   Benzoyl-CoA + Methyl ecgonine ⇌ CoA + Cocaine  (cytosol)

Citrate cycle (TCA cycle)
1. Isocitrate:NADP+ oxidoreductase (decarboxylating) (R01899)
   NADP + icit ⇌ NADPH + H+ + Oxalosuccinate  (cytosol)
2. Oxalosuccinate:NADP+ oxidoreductase (decarboxylating) (R00268)
   Oxalosuccinate ⇌ CO2 + 2-Oxoglutarate  (cytosol)

rosmarinic acid biosynthesis I
1. (R)-3-(4-hydroxyphenyl)lactate:NAD+ 2-oxidoreductase (R03337)
   NAD + (R)-3-(4-Hydroxyphenyl)lactate ⇌ NADH + H+ + p-hydroxyphenylpyruvate  (cytosol)

Riboflavin metabolism
1. 3,4-Dihydroxy-2-butanone 4-phosphate synthase (R07281)
   ru5p-D → for + db4p  (cytosol)
2. 6,7-Dimethyl-8-(1-D-ribityl)lumazine:6,7-dimethyl-8-(1-D-ribityl) (R04457)
   4r5au + db4p → 2 H2O + Phosphate + dmlz  (cytosol)

4-chlorocatechol degradation
1. rxn06910 (R05391)
   3-Chloro-cis,cis-muconate ⇌ Cl- + 4-Carboxymethylenebut-2-en-4-olide  (cytosol)

propene degradation
1. alkene,NADH:oxygen oxidoreductase (R05729)
   NADH + O2 + H+ + Propene ⇌ H2O + NAD + (R)-1,2-Epoxypropane  (cytosol)
2. 2-(2-(R)-Hydroxypropylthio)ethanesulfonate dehydrogenase (R05689)
   NAD + 2-(R)-Hydroxypropyl-CoM ⇌ NADH + H+ + 2-Oxopropyl-CoM  (cytosol)

cinchona alkaloids biosynthesis
1. rxn12135 (R08491)
   Corynantheal ⇌ 2 H+ + Cinchoninone  (cytosol)

Polyketide sugar unit biosynthesis
1. dTDP-4-amino-4,6-dideoxy-D-glucose:2-oxoglutarate aminotransferase (R02773)
   L-Glutamate + dTDP-4-oxo-6-deoxy-D-glucose → 2-Oxoglutarate + dtdp4addg  (cytosol)
2. rxn04292 (R06430)
   NADPH + H+ + dTDP 1-ester with (6R)-5,6-dihydro-4-hydroxy-6-methyl-5-oxo-2H-pyran → NADP + dTDP-4-oxo-2,6-dideoxy-alpha-D-glucose  (cytosol)

L-glutamate degradation V (via hydroxyglutarate)
1. (S)-alpha-hydroxyglutarate dehydrogenase (R08198)
   NAD + 2-Hydroxyglutarate ⇌ NADH + 2-Oxoglutarate + H+  (cytosol)

Synthesis and degradation of ketone bodies
1. (S)-3-Hydroxy-3-methylglutaryl-CoA acetoacetate-lyase (R01360)
   HMG-CoA → Acetyl-CoA + acac  (cytosol)
2. Succinyl-CoA:3-oxo-acid CoA-transferase (R00410)
   Succinyl-CoA + acac ⇌ Succinate + aacoa  (cytosol)

S-methyl-5-thio-alpha-D-ribose 1-phosphate degradation II
1. O-Acetyl-L-homoserine acetate-lyase (adding methanethiol) (R00651)
   MTTL + O-Acetyl-L-homoserine ⇌ Acetate + L-Methionine  (cytosol)

Taurine and hypotaurine metabolism
1. acetyl-phosphate:sulfite S-acetyltransferase (acyl-phosphate (R05651)
   Phosphate + Sulfoacetaldehyde → Sulfite + actp  (cytosol)
2. 3-Sulfoalanine carboxy-lyase (R01682)
   L-Cysteate → CO2 + taur  (cytosol)

Porphyrin and chlorophyll metabolism
1. Fe(II):oxygen oxidoreductase (R00078)
   O2 + 4 H+ + 4 Fe2+ → 2 H2O + 4 fe3  (cytosol)
2. Porphobilinogen ammonia-lyase (polymerizing) (R00084)
   H2O + 4 ppbng → 4 NH3 + Hydroxymethylbilane  (cytosol)

Carbon fixation in photosynthetic organisms
1. D-Fructose-6-phosphate D-erythrose-4-phosphate-lyase (R00761)
   Phosphate + D-fructose-6-phosphate → H2O + actp + D-Erythrose4-phosphate  (cytosol)

D-Glutamine and D-glutamate metabolism
1. L-Glutamine racemase (R00579)
   L-Glutamine ⇌ D-Glutamine  (cytosol)

L-lysine degradation VI
1. L-Lysine:2-oxoglutarate 6-aminotransferase (R00457)
   2-Oxoglutarate + L-Lysine ⇌ L-Glutamate + Allysine  (cytosol)

Penicillin and cephalosporin biosynthesis
1. Cephalosporin-C acetylhdrolase (R03062)
   H2O + Cephalosporin C → Acetate + Deacetylcephalosporin C  (cytosol)

gallate degradation II
1. rxn03050 (R04399)
   H2O + 4-Carboxy-2-hydroxy-cis,cis-muconate → 4-Carboxy-4-hydroxy-2-oxoadipate  (cytosol)

Caprolactam degradation
1. trans-Cyclohexane-1,2-diol:NAD+ 1-oxidoreductase (R03278)
   NADH + H+ + Cyclohexan-1,2-dione → NAD + 2-Hydroxycyclohexan-1-one  (cytosol)

L-cysteine biosynthesis III (from L-homocysteine)
1. L-cystathionine cysteine-lyase (R08632)
   (2R)-2-azaniumyl-4-{[(2R)-2-azaniumyl-2-carboxylatoethyl]sulfanyl}butanoate ⇌ L-Cysteine + 2-Aminobut-2-enoate  (cytosol)

Amino sugar and nucleotide sugar metabolism
1. UDP-N-acetylmuramate:NADP+ oxidoreductase (R03191)
   NADH + H+ + uaccg → NAD + uamr  (cytosol)
2. Acetyl-CoA:D-glucosamine N-acetyltransferase (R01204)
   Acetyl-CoA + gam → CoA + N-Acetyl-D-glucosamine  (cytosol)

Polycyclic aromatic hydrocarbon degradation
1. 1-hydroxy-2-naphthoate:oxygen 1,2-oxidoreductase (decyclizing) (R07657)
   O2 + 1-Hydroxy-2-naphthoate → cis-2'-Carboxybenzalpyruvate  (cytosol)

mannitol degradation II
1. mannitol:NAD+ 1-oxidoreductase (R07135)
   NAD + mnl ⇌ NADH + H+ + man  (cytosol)

Arachidonic acid metabolism
1. Arachidonate:oxygen 5-oxidoreductase (R01595)
   O2 + Arachidonate → 5(S)-HPETE  (cytosol)

ophiobolin F biosynthesis
1. GGTT (R07475)
   ipdp + Geranylgeranyl diphosphate → PPi + pendp  (cytosol)

Carotenoid biosynthesis
1. zeaxanthin,NADPH:oxygen oxidoreductase (R07199)
   NADPH + O2 + H+ + Zeaxanthin → H2O + NADP + Antheraxanthin  (cytosol)

Steroid hormone biosynthesis
1. Estriol:NAD+ 17-oxidoreductase (R04681)
   NAD + Estriol ⇌ NADH + H+ + 16alpha-Hydroxyestrone  (cytosol)

Valine, leucine and isoleucine degradation
1. L-Isoleucine:oxygen oxidoreductase (deaminating) (R02197)
   H2O + O2 + L-Isoleucine ⇌ NH3 + H2O2 + 3mop  (cytosol)

L-idonate degradation
1. D-Gluconate:NAD+ 5-oxidoreductase (R01738)
   NAD + glcn ⇌ NADH + H+ + 5dglcn  (cytosol)

Toluene degradation
1. 3-hydroxybenzaldehyde:NAD+ oxidoreductase (R07667)
   H2O + NAD + 3-Hydroxybenzaldehyde → NADH + H+ + 3-Hydroxybenzoate  (cytosol)

D-galacturonate degradation II
1. uronate:NAD+ 1-oxidoreductase (R01981)
   H2O + NAD + galur ⇌ NADH + H+ + galct-D  (cytosol)

Fatty Acid Degradation
1. Palmitaldehyde:NAD+ oxidoreductase (R01704)
   H2O + NAD + Hexadecanal ⇌ NADH + H+ + hdca  (cytosol)

Fluorobenzoate degradation
1. D-Fructose:NADP+ 5-oxidoreductase (R08651)
   NADP + fru ⇌ NADPH + H+ + 5-Dehydro-D-fructose  (cytosol)

Selenocompound metabolism
1. Selenocystathionine L-homocysteine-lyase (deaminating) (R04941)
   H2O + Selenocystathionine → NH3 + Pyruvate + Selenohomocysteine  (cytosol)

Insect hormone biosynthesis
1. juvenile hormone III acylhydrolase (R08149)
   H2O + Juvenile hormone III → meoh + Juvenile hormone III acid  (cytosol)
2. Ecdysone:oxygen 3-oxidoreductase (R02373)
   O2 + Ecdysone → H2O2 + 3-Dehydroecdysone  (cytosol)

Atrazine degradation
1. biuret amidohydrolase (R05563)
   H2O + Biuret → NH3 + Allophanate  (cytosol)

acetyl-CoA fermentation to butanoate II
1. (S)-3-Hydroxybutanoyl-CoA:NADP+ oxidoreductase (R05576)
   NADP + 3-Hydroxybutanoyl-CoA ⇌ NADPH + H+ + aacoa  (cytosol)

L-proline biosynthesis IV
1. 2,5-Diaminopentanoate:2-oxoglutarate aminotransferase (R03248)
   2-Oxoglutarate + orn ⇌ L-Glutamate + 2-Oxo-5-aminovalerate  (cytosol)

D-sorbitol biosynthesis I
1. D-Sorbitol 6-phosphate:NADP+ 1-oxidoreductase (R00834)
   NADP + sbt6p ⇌ NADPH + H+ + D-glucose-6-phosphate  (cytosol)

catechol degradation to beta-ketoadipate
1. 2-Oxo-2,5-dihydrofuran-5-acetate delta3-delat2-isomerase (R04260)
   Muconolactone ⇌ 3-oxoadipate-enol-lactone  (cytosol)